A KEGG organism pathway
Organism: Cellvibrio sp. KY-YJ-3 (Prokaryotes > Bacteria > other Gammaproteobacteria > Cellvibrio)
Projected from a reference pathway through KEGG orthologs, so not all of it need apply to this organism.

## Reactions
  L-Selenocysteine => L-Alanine + Hydrogen selenide. L-Selenocysteine + Reduced acceptor <=> Hydrogen selenide + L-Alanine + Acceptor (R03599, EC 4.4.1.16). Catalysed by cysteine desulfurase / selenocysteine lyase: D0B88_15425.
  Selenate => Adenylyl selenate. ATP + Selenate <=> Diphosphate + Adenylyl selenate (R04929, EC 2.7.7.4). Catalysed by sulfate adenylyltransferase subunit 1: cysN (D0B88_12685); sulfate adenylyltransferase subunit 2: cysD (D0B88_12680).
  L-Selenocystathionine => Selenohomocysteine. L-Selenocystathionine + H2O <=> Selenohomocysteine + Ammonia + Pyruvate (R04941, EC 4.4.1.13). Catalysed by cysteine-S-conjugate beta-lyase: D0B88_13505.
  Selenohomocysteine => L-Selenomethionine. Selenohomocysteine + 5-Methyltetrahydropteroyltri-L-glutamate <=> L-Selenomethionine + Tetrahydropteroyltri-L-glutamate (R09365, EC 2.1.1.13, 2.1.1.14). Catalysed by 5-methyltetrahydrofolate--homocysteine methyltransferase: D0B88_15875; 5-methyltetrahydropteroyltriglutamate--homocysteine methyltransferase: D0B88_08975.
  L-Selenomethionine => Selenomethionyl-tRNA(Met). ATP + L-Selenomethionine + tRNA(Met) <=> AMP + Diphosphate + Selenomethionyl-tRNA(Met) (R04773, EC 6.1.1.10). Catalysed by methionyl-tRNA synthetase: D0B88_09300.
  Selenite => Hydrogen selenide. Hydrogen selenide + 3 NADP+ + 3 H2O <=> Selenite + 3 NADPH + 5 H+ (R03596, EC 1.8.1.9). Catalysed by thioredoxin reductase (NADPH): trxB (D0B88_16085).
  Methylselenic acid => Methaneselenol. 2 NADPH + 2 H+ + Methylselenic acid <=> 2 NADP+ + 2 H2O + Methaneselenol (R09372, EC 1.8.1.9). Catalysed by thioredoxin reductase (NADPH): trxB.

The pathway described above: Selenocompound metabolism - Cellvibrio sp. KY-YJ-3
KEGG pathway cek00450
Class: Metabolism > Metabolism of other amino acids
